A KEGG organism pathway
Organism: Nocardioidaceae bacterium TYQ2 (Prokaryotes > Bacteria > Actinomycetota > unclassified Nocardioidaceae)
Genes are placed on KEGG's reference pathway by orthology. The organism may not use every step.

## Reaction sequence 1
1) Nitrate => Nitrite. Nitrite + Acceptor + H2O <=> Nitrate + Reduced acceptor (R00798, EC 1.7.99.-). Catalysed by assimilatory nitrate reductase electron transfer subunit: KLP28_06250; assimilatory nitrate reductase catalytic subunit: KLP28_06245.
2) Nitrite => Ammonia. Ammonia + 3 NAD+ + 2 H2O <=> Nitrite + 3 NADH + 3 H+ (R00787, EC 1.7.1.15). Catalysed by nitrite reductase (NADH) large subunit: nirB (KLP28_06255); nitrite reductase (NADH) small subunit: nirD (KLP28_06260).

This pathway is Nitrogen cycle - Nocardioidaceae bacterium TYQ2.
KEGG pathway nbt01310
Class: Pathway map

This map is essentially the same as map00910 Nitrogen metabolism, but an emphasis here is how chemical compounds are transformed as a biogeochemical cycle and how different microorganisms are involved in specific transformation processes represented by KEGG module M numbers. They include: nitrogen fixation of converting atmospheric nitrogen to ammonia by diazotrophs, such as Rhizobium and Klebsiella, nitrification or oxidation of ammonia to nitrite and nitrate by denitrifying bacteria, such as Nitrosospira, denitrification or reduction of nitrate ultimately to molecular nitrogen by denitrifying bacteria, such as Pseudomonas, dissimilatory nitrate reduction from nitrate to ammonia by many bacteria including Enterobacteria, and annamox or anaerobic ammonium oxidation for conversion of nitrite and ammonium ion directly to molecular nitrogen by certain Planctomycetota. In the nitrogen cycle, eukaryotes are involved only in the energy-consuming assimilatory nitrate reduction. More details of organism groups responsible for each transformation step can be viewed from Taxonomy mapping.
